SRR9220650.asm1 (Gibbons-Lab/2021_microbiome_course_data): Galactose metabolism
Organism: an organism or community that the file does not name
4 reactions and 3 genes.
The model file names no subsystems; reactions are grouped by the subsystem or pathway that their identifiers have in BiGG, VMH, KEGG or MetaCyc, so a group may be only a fragment of its pathway.

1. Galactose-6-phosphate isomerase
   D-Galactose 6-phosphate ⇌ D-Tagatose 6-phosphate  (cytosol)
   Genes: k141_152_37
   MetaNetX MNXR99928

2. CT6PT
   CTP + D-Tagatose 6-phosphate → CDP + H+ + D-Tagatose 1,6-biphosphate  (cytosol)
   Genes: k141_46_55

3. UT6PT
   D-Tagatose 6-phosphate + UTP → H+ + D-Tagatose 1,6-biphosphate + UDP  (cytosol)
   Genes: k141_46_55

4. Galactose 1 phosphate uridylyltransferase, EC 2.7.7.10, 2.7.7.64
   Alpha-D-Galactose 1-phosphate + H+ + UTP ⇌ Diphosphate + UDPgalactose  (cytosol)
   Genes: k141_48_221
   Rhea 14209, 14210; KEGG R00502; MetaNetX MNXR100014

Genes: k141_46_55, k141_152_37, k141_48_221